SRR9274596.asm1 (Gibbons-Lab/2021_microbiome_course_data): Riboflavin metabolism
Organism: an organism or community that the file does not name
3 reactions and 5 genes.
The model file names no subsystems; reactions are grouped by the subsystem or pathway that their identifiers have in BiGG, VMH, KEGG or MetaCyc, so a group may be only a fragment of its pathway.

reaction | equation | compartment | EC | gene rule | PMID
Acid phosphatase (FMN) | FMN C17H19N4O9P + H2O -> Phosphate + Riboflavin C17H20N4O6 | cytosol | 3.1.3.102, 3.1.3.2 | k141_204_9 or k141_402_17 or k141_404_26 | -
GTP cyclohydrolase II | GTP + 3 H2O -> 2 5 Diamino 6 hydroxy 4 5 phosphoribosylamino pyrimidine + Formate + 2 H+ + Diphosphate | cytosol | - | k141_63_6 | -
Diaminohydroxyphosphoribosylaminopyrimidine deaminase | 2 5 Diamino 6 hydroxy 4 5 phosphoribosylamino pyrimidine + H2O + H+ -> 5-Amino-6-(5'-phosphoribosylamino)uracil + Ammonium | cytosol | - | k141_294_8 | -